One subsystem of iGC535_FructoseHigh (cristalzucsd/Nitrosomonaseuropaea), a genome-scale metabolic model of an organism or community that the file does not name: 19 reactions and 20 genes.
The model file names no subsystems; reactions are grouped by the subsystem or pathway that their identifiers have in BiGG, VMH, KEGG or MetaCyc, so a group may be only a fragment of its pathway.

- H+ + L-Lactaldehyde + NADH <=> (S)-Propane-1,2-diol + NAD+ in the cytosol. Lacaldehyde reductase (S-propane-1,2-diol forming) (EC 1.1.1.77), encoded by ALW85_RS03255.
- 2-Hydroxy-3-oxopropanoate + H+ + NADH <=> (R)-Glycerate + NAD+ in the cytosol. Tartronate semialdehyde reductase (EC 1.1.1, 1.1.1.60), encoded by ALW85_RS03535.
- UDPglucose <=> UDPgalactose in the cytosol. UDPglucose 4-epimerase (EC 5.1.3.2), encoded by ALW85_RS02645 and ALW85_RS03550.
- Acetaldehyde + H2O + NADP+ => Acetate + 2 H+ + NADPH in the cytosol. Aldehyde dehydrogenase (acetaldehyde, NADP) (EC 1.2.1.-, 1.2.1.4, 1.2.1.5), encoded by ALW85_RS10410.
- Glycerol 2-phosphate + H2O => Glycerol + Phosphate in the cytosol. Glycerol-2-phosphate phosphatase (EC 3.1.3.19), encoded by ALW85_RS10165.
- ATP + Glycerol => ADP + Glycerol 3-phosphate + H+ in the cytosol. Glycerol kinase (EC 2.7.1.30), encoded by ALW85_RS01085.
- Glycerol 3-phosphate + NADP+ <=> Dihydroxyacetone phosphate + H+ + NADPH in the cytosol. Glycerol-3-phosphate dehydrogenase (NADP) (EC 1.1.1.94), encoded by ALW85_RS08910.
- D-Glyceraldehyde + H+ + NADH <=> Glycerol + NAD+ in the cytosol. Alcohol dehydrogenase (glycerol) (EC 1.1.1.21, 1.1.1.72), encoded by ALW85_RS04745.
- H+ + L-Lactaldehyde + NADPH => (S)-Propane-1,2-diol + NADP+ in the cytosol. Lacaldehyde reductase (S-propane-1,2-diol forming), encoded by ALW85_RS04295.
- 3-oxo-5,6-dehydrosuberyl-CoA + CoA => 2,3-dehydroadipyl-CoA + Acetyl-CoA in the cytosol. 3-oxo-5,6-dehydrosuberyl-CoA thiolase (EC 2.3.1.223), encoded by ALW85_RS11820.
- H+ + D-Lactaldehyde + NADPH => (R)-Propane-1,2-diol + NADP+ in the cytosol. Propane-1,2-diol:NADP+ 1-oxidoreductase (EC 1.1.1), encoded by ALW85_RS04295.
- D-Mannose 6-phosphate <=> D-Fructose 6-phosphate in the cytosol. Mannose-6-phosphate isomerase (EC 5.3.1.8), encoded by ALW85_RS11755.
- 2-Phosphoglycolate + H2O => Glycolate + Phosphate in the cytosol. Phosphoglycolate phosphatase (EC 3.1.3.18), encoded by ALW85_RS11220.
- Glycolate + Menaquinone 8 => Glyoxylate + Menaquinol 8 in the cytosol. Glycolate oxidase, encoded by ALW85_RS03525 and ALW85_RS03520 and ALW85_RS03530.
- 2-Demethylmenaquinone 8 + Glycolate => 2-Demethylmenaquinol 8 + Glyoxylate in the cytosol. Glycolate oxidase, encoded by ALW85_RS03525 and ALW85_RS03530 and ALW85_RS03520.
- Alpha-D-Ribose 1-phosphate <=> Alpha-D-Ribose 5-phosphate in the cytosol. Phosphopentomutase (EC 5.4.2, 5.4.2.2, 5.4.2.7), encoded by ALW85_RS09865.
- ADP + Propanoyl phosphate <=> ATP + Propionate (n-C3:0) in the cytosol. Propionate kinase (EC 2.7.2.15), encoded by ALW85_RS11140.
- ATP + CoA + Propionate (n-C3:0) => ADP + Phosphate + Propanoyl-CoA in the cytosol. Acetate-CoA ligase (ADP-forming) (EC 6.2.1.13), encoded by ALW85_RS12210.
- Phosphate + Propanoyl-CoA => CoA + Propanoyl phosphate in the cytosol. Phosphate acetyltransferase (EC 2.3.1.222, 2.3.1.8), encoded by ALW85_RS01575.

Genes: ALW85_RS08910, ALW85_RS03255, ALW85_RS11140, ALW85_RS01575, ALW85_RS03535, ALW85_RS02645, ALW85_RS03550, ALW85_RS12210, ALW85_RS10410, ALW85_RS10165, ALW85_RS03525, ALW85_RS03520, ALW85_RS03530, ALW85_RS01085, ALW85_RS04295, ALW85_RS11820, ALW85_RS04745, ALW85_RS11755, ALW85_RS11220, ALW85_RS09865

Subsystem: Alternate Carbon Metabolism